Gut microbiome atlas model msp_0225: One carbon pool by folate
Organism: Alistipes obesi (metagenomic species pangenome msp_0225)
14 reactions.
The model file names no subsystems; reactions are grouped by the subsystem or pathway that their identifiers have in BiGG, VMH, KEGG or MetaCyc, so a group may be only a fragment of its pathway.

1. 5,6,7,8-Tetrahydrofolate:NAD+ oxidoreductase, EC 1.5.1.3
   NADH + H+ + Dihydrofolate => NAD + Tetrahydrofolate  (cytosol)

2. dihydrofolate reductase, EC 1.5.1.3
   2 NADP + Tetrahydrofolate => 2 NADPH + 2 H+ + Folate  (cytosol)

3. 5,6,7,8-Tetrahydrofolate:NAD+ oxidoreductase, EC 1.5.1.3
   2 NAD + Tetrahydrofolate <=> 2 NADH + 2 H+ + Folate  (cytosol)

4. 5,6,7,8-Tetrahydrofolate:NADP+ oxidoreductase, EC 1.5.1.3
   NADPH + H+ + Dihydrofolate => NADP + Tetrahydrofolate  (cytosol)

5. 5,10-methylenetetrahydrofolate:NADP+ oxidoreductase, EC 1.5.1.5
   NADP + 5-10-Methylenetetrahydrofolate <=> NADPH + 5-10-Methenyltetrahydrofolate  (cytosol)

6. 5,10-Methenyltetrahydrofolate 5-hydrolase(decyclizing), EC 3.5.4.9, 6.3.4.3
   H2O + 5-10-Methenyltetrahydrofolate <=> H+ + 10-Formyltetrahydrofolate  (cytosol)

7. 10-Formyltetrahydrofolate:L-methionyl-tRNA N-formyltransferase, EC 2.1.2.9
   10-Formyltetrahydrofolate + L-Methionyl-tRNA => H+ + Tetrahydrofolate + N-Formylmethionyl-tRNA  (cytosol)

8. S-Aminomethyldihydrolipoylprotein:(6S)-tetrahydrofolate, EC 2.1.2.10
   H2O + 5-10-Methenyltetrahydrofolate <=> H+ + 5-Formyltetrahydrofolate  (cytosol)

9. 5-Formyltetrahydrofolate cyclo-ligase (ADP-forming), EC 6.3.3.2
   ATP + 5-Formyltetrahydrofolate => ADP + Phosphate + 5-10-Methenyltetrahydrofolate  (cytosol)

10. rxn03005, EC 2.1.2.2
   H2O + 5-10-Methenyltetrahydrofolate + GAR => 2 H+ + Tetrahydrofolate + N-Formyl-GAR  (cytosol)

11. 5-methyltetrahydrofolate:NADP+ oxidoreductase, EC 1.5.1.20, 1.7.99.5
   NADPH + H+ + 5-10-Methylenetetrahydrofolate => NADP + 5-Methyltetrahydrofolate  (cytosol)

12. Dihydrofolate:NAD+ oxidoreductase, EC 1.5.1.3
   NAD + Dihydrofolate => NADH + H+ + Folate  (cytosol)

13. Dihydrofolate:NADP+ oxidoreductase, EC 1.5.1.3
   NADP + Dihydrofolate => NADPH + H+ + Folate  (cytosol)

14. 5-methyltetrahydrofolate:NAD+ oxidoreductase, EC 1.5.1.20
   NADH + H+ + 5-10-Methylenetetrahydrofolate => NAD + 5-Methyltetrahydrofolate  (cytosol)